One subsystem of AGORA2 Bacteroides nov ERR1022456, a genome-scale metabolic model of Bacteroides nov ERR1022456, version 2.01: 9 reactions and 8 genes.

reaction | equation | compartment | EC | gene rule | PMID
anthranilate synthase | chorismate + L-glutamine -> anthranilate + L-glutamate + H+ + Pyruvate | cytosol | 4.1.3.27 | ERR1022456.contigs.RAST.CDS.3364 and ERR1022456.contigs.RAST.CDS.3365 | -
anthranilate phosphoribosyltransferase | anthranilate + 5-Phospho-alpha-D-ribose 1-diphosphate -> Diphosphate + N-(5-Phospho-D-ribosyl)anthranilate | cytosol | 2.4.2.18 | ERR1022456.contigs.RAST.CDS.3366 | -
phosphoribosylanthranilate isomerase | N-(5-Phospho-D-ribosyl)anthranilate <-> 1-(2-Carboxyphenylamino)-1-deoxy-D-ribulose 5-phosphate | cytosol | 5.3.1.24 | ERR1022456.contigs.RAST.CDS.3368 | -
indole-3-glycerol-phosphate synthase | 1-(2-Carboxyphenylamino)-1-deoxy-D-ribulose 5-phosphate + H+ -> C-(3-Indolyl)-glycerol 3-phosphate + CO2 + H2O | cytosol | 4.1.1.48 | ERR1022456.contigs.RAST.CDS.3367 | -
tryptophan synthase (indoleglycerol phosphate) | C-(3-Indolyl)-glycerol 3-phosphate + L-serine -> Glyceraldehyde 3-phosphate + H2O + L-tryptophan | cytosol | 4.2.1.20 | ERR1022456.contigs.RAST.CDS.3363 and ERR1022456.contigs.RAST.CDS.3369 | -
(1S,2R)-1-C-(indol-3-yl)glycerol 3-phosphate | C-(3-Indolyl)-glycerol 3-phosphate <-> Glyceraldehyde 3-phosphate + Indole | cytosol | 4.2.1.20 | ERR1022456.contigs.RAST.CDS.3369 and ERR1022456.contigs.RAST.CDS.3363 | -
tryptophan synthase (indole) | Indole + L-serine -> H2O + L-tryptophan | cytosol | 4.2.1.122, 4.2.1.20 | ERR1022456.contigs.RAST.CDS.3369 and ERR1022456.contigs.RAST.CDS.3363 | -
Tryptophanase (L-tryptophan) irreversible | H2O + L-tryptophan -> Indole + Ammonium + Pyruvate | cytosol | - | ERR1022456.contigs.RAST.CDS.2681 | -
anthranilate synthase 2 | chorismate + Ammonium -> anthranilate + H2O + H+ + Pyruvate | cytosol | 4.1.3.27 | ERR1022456.contigs.RAST.CDS.3365 and ERR1022456.contigs.RAST.CDS.3364 | -

Subsystem: Tryptophan metabolism